Parabacteroides merdae ATCC 43184 (medlocklab/iterative_pfba): Phenylalanine, tyrosine and tryptophan biosynthesis
Organism: Parabacteroides merdae ATCC 43184
17 reactions and 17 genes.
The model file names no subsystems; reactions are grouped by the subsystem or pathway that their identifiers have in BiGG, VMH, KEGG or MetaCyc, so a group may be only a fragment of its pathway.

1. ATP:shikimate 3-phosphotransferase, EC 2.7.1.71
   ATP + Shikimate <=> ADP + H+ + 3-phosphoshikimate  (cytosol)
   Genes: 411477_._4_._peg_._2764

2. Shikimate:NADP+ 3-oxidoreductase, EC 1.1.1.25, 1.1.1.282
   NADP + Shikimate <=> NADPH + H+ + 3-Dehydroshikimate  (cytosol)
   Genes: 411477_._4_._peg_._1175

3. 5-O-(1-Carboxyvinyl)-3-phosphoshikimate phosphate-lyase (chorismate-forming), EC 4.2.3.5
   5-O--1-Carboxyvinyl-3-phosphoshikimate => Phosphate + Chorismate  (cytosol)
   Genes: 411477_._4_._peg_._700

4. Chorismate pyruvate-lyase (amino-accepting), EC 4.1.3.27
   L-Glutamine + Chorismate => Pyruvate + L-Glutamate + H+ + Anthranilate  (cytosol)
   Genes: 411477_._4_._peg_._895 and 411477_._4_._peg_._896

5. N-(5-Phospho-D-ribosyl)anthranilate:pyrophosphate phosphoribosyl-transferase, EC 2.4.2.18
   Anthranilate + PRPP => PPi + H+ + N-5-phosphoribosyl-anthranilate  (cytosol)
   Genes: 411477_._4_._peg_._897

6. N-(5-Phospho-beta-D-ribosyl)anthranilate ketol-isomerase, EC 5.3.1.24
   N-5-phosphoribosyl-anthranilate <=> 1-(2-carboxyphenylamino)-1-deoxyribulose 5-phosphate  (cytosol)
   Genes: 411477_._4_._peg_._899

7. 1-(2-Carboxyphenylamino)-1-deoxy-D-ribulose-5-phosphate carboxy-lyase(cyclizing), EC 4.1.1.48
   H+ + 1-(2-carboxyphenylamino)-1-deoxyribulose 5-phosphate => H2O + CO2 + Indoleglycerol phosphate  (cytosol)
   Genes: 411477_._4_._peg_._898

8. (1S,2R)-1-C-(indol-3-yl)glycerol 3-phosphate D-glyceraldehyde-3-phosphate-lyase, EC 4.1.2.8, 4.2.1.20
   Indoleglycerol phosphate <=> Glyceraldehyde3-phosphate + indol  (cytosol)
   Genes: 411477_._4_._peg_._894 and 411477_._4_._peg_._900

9. L-serine hydro-lyase (adding indole; L-tryptophan-forming), EC 4.2.1.122, 4.2.1.20
   L-Serine + indol => H2O + L-Tryptophan  (cytosol)
   Genes: 411477_._4_._peg_._894 and 411477_._4_._peg_._900

10. chorismate pyruvate-lyase (amino-accepting; anthranilate-forming), EC 4.1.3.27
   NH3 + Chorismate => H2O + Pyruvate + H+ + Anthranilate  (cytosol)
   Genes: 411477_._4_._peg_._895 and 411477_._4_._peg_._896

11. L-arogenate:2-oxoglutarate aminotransferase, EC 2.6.1.57, 2.6.1.78
   Oxaloacetate + Pretyrosine <=> L-Aspartate + Prephenate  (cytosol)
   Genes: 411477_._4_._peg_._2220

12. Prephenate:NAD+ oxidoreductase(decarboxylating), EC 1.3.1.12
   NAD + Prephenate => NADH + CO2 + p-hydroxyphenylpyruvate  (cytosol)
   Genes: 411477_._4_._peg_._2222

13. Prephenate:NADP+ oxidoreductase(decarboxylating), EC 1.3.1.13
   NADP + Prephenate => NADPH + CO2 + p-hydroxyphenylpyruvate  (cytosol)
   Genes: 411477_._4_._peg_._2222

14. prephenate hydro-lyase (decarboxylating; phenylpyruvate-forming), EC 4.2.1.51, 4.2.1.91
   H+ + Prephenate => H2O + CO2 + Phenylpyruvate  (cytosol)
   Genes: 411477_._4_._peg_._2219

15. Phosphoenolpyruvate:D-erythrose-4-phosphate C-(1-carboxyvinyl)transferase (phosphate hydrolysing, 2-carboxy-2-oxoethyl-forming), EC 2.5.1.54, 4.1.2.15
   H2O + Phosphoenolpyruvate + D-Erythrose4-phosphate => Phosphate + DAHP  (cytosol)
   Genes: 411477_._4_._peg_._2221

16. 2-Dehydro-3-deoxy-D-arabino-heptonate 7-phosphate phosphate-lyase (cyclyzing), EC 4.2.3.4
   DAHP => Phosphate + 5-Dehydroquinate  (cytosol)
   Genes: 411477_._4_._peg_._444 or 411477_._4_._peg_._445

17. 3-Dehydroquinate hydro-lyase, EC 4.2.1.10
   5-Dehydroquinate => H2O + 3-Dehydroshikimate  (cytosol)
   Genes: 411477_._4_._peg_._506

Genes: 411477_._4_._peg_._894, 411477_._4_._peg_._900, 411477_._4_._peg_._2764, 411477_._4_._peg_._2222, 411477_._4_._peg_._444, 411477_._4_._peg_._445, 411477_._4_._peg_._895, 411477_._4_._peg_._896, 411477_._4_._peg_._1175, 411477_._4_._peg_._2219, 411477_._4_._peg_._700, 411477_._4_._peg_._2220, 411477_._4_._peg_._899, 411477_._4_._peg_._897, 411477_._4_._peg_._506, 411477_._4_._peg_._2221, 411477_._4_._peg_._898